979627.3 (emmamglass/ProbioticsAndWomensHealth): Starch and sucrose metabolism
Organism: Lachnoanaerobaculum orale
17 reactions and 35 genes.
The model file names no subsystems; reactions are grouped by the subsystem or pathway that their identifiers have in BiGG, VMH, KEGG or MetaCyc, so a group may be only a fragment of its pathway.
Gene identifiers with a prefix, such as lua:D4A81_12560, appear to be sequence matches in KEGG and can belong to other species.

1. Isomaltose 6-alpha-D-glucanohydrolase, EC 3.2.1.10
   Brachiose + H2O <-> beta-D-Glucose + ALPHA-D-GLUCOSE  (cytosol)
   Genes: lua:D4A81_12560 or lua:D4A81_12585

2. Cellobiose Glucohydrolase, EC 3.2.1.21
   CELB + H2O <-> 2 beta-D-Glucose  (cytosol)
   Genes: noa:BKM31_32915 or lacy:A4V08_36015 or lua:D4A81_11510 or lua:D4A81_01985 or lua:D4A81_01975 or now:GBF35_11770 or blg:BIL_19840

3. R06088, EC 3.2.1.20, 3.2.1.26, 3.2.1.48
   H2O + Sucrose <-> FRUCTOSE + ALPHA-D-GLUCOSE  (cytosol)
   Genes: gym:GYMC10_2582 or lbw:C3V36_09765 or cdy:F3K33_19785 or lua:D4A81_01150 or aft:BBF96_01660 or lua:D4A81_13030

4. maltose glucohydrolase, EC 3.2.1.20
   H2O + Maltose <-> 2 ALPHA-D-GLUCOSE  (cytosol)
   Genes: lua:D4A81_01150 or aft:BBF96_01660

5. Hexokinase, EC 2.7.1.1, 2.7.1.4
   ATP + FRUCTOSE <-> ADP + H+ + 6-O-phosphonato-beta-D-fructofuranose  (cytosol)
   Genes: lua:D4A81_03970 or cthm:CFE_0367

6. beta-D-Glucose 1-phosphate 1,6-phosphomutase, EC 5.4.2.6
   beta-D-Glucose 1-phosphate <-> beta-D-Glucose 6-phosphate  (cytosol)
   Genes: cbut:ATN24_19360 or aarg:Aargi30884_05980 or csh:Closa_0870 or bpro:PMF13cell1_01625

7. Sucrose:Phosphate Alpha-D-Glucosyltransferase, EC 2.4.1.7
   Phosphate + Sucrose <-> Glucose-1-phosphate + D-Fructose  (cytosol)
   Genes: lua:D4A81_10650

8. Beta-Fructofuranosidase, EC 3.2.1.26
   6-Phosphosucrose + H2O <-> D-glucose-6-phosphate + D-Fructose  (cytosol)
   Genes: gym:GYMC10_2582 or lbw:C3V36_09765 or cdy:F3K33_19785 or lua:D4A81_13030

9. 1,4-alpha-D-Glucan:orthophosphate alpha-D-glucosyltransferase, EC 2.4.1.1
   Amylose + Glucose-1-phosphate <-> Starch + Phosphate  (cytosol)
   Genes: lua:D4A81_06685 or ruj:E5Z56_00270 or lua:D4A81_06700 or lua:D4A81_04705 or lua:D4A81_12565 or lua:D4A81_06690 or pfu:PF1108

10. Adenosine Diphosphate Glucose Pyrophosphorylase, EC 2.7.7.27
   ATP + Glucose-1-phosphate -> ADPglucose + PPi  (cytosol)
   Genes: lua:D4A81_07880 or lua:D4A81_07885

11. Ctp:Alpha-D-Glucose-1-Phosphate Cytidylyltransferase, EC 2.7.7.33
   CTP + Glucose-1-phosphate <-> CDP-glucose + PPi  (cytosol)
   Genes: lua:D4A81_02490

12. UDP glucuronic epimerase, EC 5.1.3.6
   UDPglucuronate <-> UDPgalacturonate  (cytosol)
   Genes: cct:CC1_04390

13. D-Glucoside glucohydrolase, EC 3.2.1.21
   D-Glucoside + H2O <-> ROH + D-Glucose  (cytosol)
   Genes: noa:BKM31_32915 or lacy:A4V08_36015 or lua:D4A81_11510 or lua:D4A81_01985 or lua:D4A81_01975 or now:GBF35_11770 or blg:BIL_19840

14. R06212, EC 2.7.1.69
   Sucrose + Protein N-pros-phosphohistidine <-> 6-Phosphosucrose + Protein histidine  (cytosol)
   Genes: rum:CK1_30570

15. UDPglucose:D-fructose-6-phosphate 2-alpha-D-glucosyltransferase, EC 2.4.1.14
   UDP-glucose + D-fructose-6-phosphate <-> 6-Phosphosucrose + UDP  (cytosol)

16. rxn11965, EC 2.7.1.69
   TRHL + Protein N-pros-phosphohistidine <-> Trehalose 6-phosphate + Protein histidine  (cytosol)
   Genes: lua:D4A81_11945

17. Protein-N(pai)-phosphohistidine:sugar N(pai)-phosphotransferase, EC 2.7.1.69
   Maltose + Protein N-pros-phosphohistidine <-> maltose-6-phosphate + Protein histidine  (cytosol)
   Genes: lua:D4A81_11945

Genes: lua:D4A81_12560, lua:D4A81_12585, cbut:ATN24_19360, aarg:Aargi30884_05980, csh:Closa_0870, bpro:PMF13cell1_01625, lua:D4A81_10650, cct:CC1_04390, lua:D4A81_06685, ruj:E5Z56_00270, lua:D4A81_06700, lua:D4A81_04705, lua:D4A81_12565, lua:D4A81_06690, pfu:PF1108, gym:GYMC10_2582, lbw:C3V36_09765, cdy:F3K33_19785, lua:D4A81_13030, lua:D4A81_01150, aft:BBF96_01660, lua:D4A81_07880, lua:D4A81_07885, noa:BKM31_32915, lacy:A4V08_36015, lua:D4A81_11510, lua:D4A81_01985, lua:D4A81_01975, now:GBF35_11770, blg:BIL_19840, lua:D4A81_03970, cthm:CFE_0367, rum:CK1_30570, lua:D4A81_11945, lua:D4A81_02490